SRR9220442.asm1 (Gibbons-Lab/2021_microbiome_course_data): Aromatic Compound degradation
Organism: an organism or community that the file does not name
5 reactions and 3 genes.
The model file names no subsystems; reactions are grouped by the subsystem or pathway that their identifiers have in BiGG, VMH, KEGG or MetaCyc, so a group may be only a fragment of its pathway.

- Benzyl alcohol + NAD+ <=> Benzaldehyde + H+ + NADH in the cytosol. Benzyl alcohol dehydrogenase (EC 1.1.1.1, 1.1.1.21, 1.1.1.90), encoded by k141_18_357. KEGG R01487, R01763; MetaNetX MNXR96362.
- Benzaldehyde + H2O + NAD+ <=> Benzoate + 2 H+ + NADH in the cytosol. Benzaldehyde dehydrogenase (EC 1.2.1.28, 1.2.1.29), no gene assigned. Rhea 11840, 11841; KEGG R01419, R01486; MetaNetX MNXR96365.
- Benzoate + 4 H+ + Succinyl-CoA <=> Benzoyl-CoA + Succinate in the cytosol. Succinyl:benzoate CoA transferase, no gene assigned. MetaNetX MNXR104614.
- CoA + 4 H+ + O-Succinylbenzoyl-CoA <=> Benzoyl-CoA + Succinyl-CoA in the cytosol. Benzoylsuccinyl-CoA thiolase, no gene assigned. MetaNetX MNXR96324.
- (Hydroxymethylphenyl)succinyl-CoA + NAD+ <=> H+ + NADH + O-Succinylbenzoyl-CoA in the cytosol. 2-[hydroxy(phenyl)methyl]-succinyl-CoA dehydrogenase, encoded by k141_17_181 and k141_17_485. MetaNetX MNXR100668.